One subsystem of EMBL GEMs Paenibacillus barengoltzii G22, a genome-scale metabolic model of Paenibacillus barengoltzii G22: 3 reactions and 2 genes.
The model file names no subsystems; reactions are grouped by the subsystem or pathway that their identifiers have in BiGG, VMH, KEGG or MetaCyc, so a group may be only a fragment of its pathway.

- 499 H2O + Starch n=1200 repeat units (300 repeat units amylose, 900 repeat units amylopectin, corresponds to potatoe starch) -> 100 D-Glucose + 100 Maltose + 300 Maltotriose in the extracellular space. Starch hydrolysis by alpha-1,4-amylase and alpha-1,6 pullulanase, encoded by C812_RS16140 and pulA.
- 199 H2O + Amylose (n=300 repeat units, alpha-1,4-glc) -> 100 D-Glucose + 100 Maltose in the extracellular space. Amylose hydrolysis by alpha-1,4-amylase, encoded by C812_RS16140.
- 399 H2O + Pullulan (n=1200 repeat units, alpha-1,4 and alph-1,6 bounds) -> 400 Maltotriose in the extracellular space. Pullulane hydrolysis by alpha-1,6 pullulanase and ?, encoded by pulA.

Genes: C812_RS16140, pulA

Subsystem: Starch metabolism